378_genome (pavan-kumar-s/community_modelling): C4 photosynthetic carbon assimilation cycle, NADP-ME type
Organism: an organism or community that the file does not name
4 reactions and 5 genes.

1. (S)-Malate:NADP+ oxidoreductase(oxaloacetate-decarboxylating) (rxn00161_c0), EC 1.1.1.40
   NADP + L-Malate => CO2 + Pyruvate + NADPH  (cytosol)
   Genes: NODE_1_83682_82435
   KEGG R00216; MetaNetX MNXR101443

2. ATP:pyruvate,phosphate phosphotransferase (rxn00151_c0), EC 2.7.9.1
   Pyruvate + ATP + Phosphate => 2 H+ + AMP + PPi + Phosphoenolpyruvate  (cytosol)
   Genes: NODE_1_790734_793397
   KEGG R00206; MetaNetX MNXR103107

3. phosphate:oxaloacetate carboxy-lyase (adding phosphate;phosphoenolpyruvate-forming) (rxn00251_c0), EC 4.1.1.31
   CO2 + H2O + Phosphoenolpyruvate => H+ + Phosphate + Oxaloacetate  (cytosol)
   KEGG R00345; MetaNetX MNXR103096

4. oxaloacetate carboxy-lyase (pyruvate-forming) (rxn00162_c0), EC 1.1.1.40
   H+ + Oxaloacetate => CO2 + Pyruvate  (cytosol)
   Genes: (NODE_1_159489_161054 and (NODE_2_345914_347140 or NODE_3_72888_73958)) or NODE_1_83682_82435
   KEGG R00217; MetaNetX MNXR102097

Genes: NODE_1_790734_793397, NODE_1_83682_82435, NODE_1_159489_161054, NODE_2_345914_347140, NODE_3_72888_73958